metaCyc (sthiele/pyasp): thyroid hormone metabolism I (via deiodination)
Organism: an organism or community that the file does not name
3 reactions.
The model file names no subsystems; reactions are grouped by the subsystem or pathway that their identifiers have in BiGG, VMH, KEGG or MetaCyc, so a group may be only a fragment of its pathway.

reaction | equation | compartment | EC | gene rule | PMID
3,3',5'-triiodo-L-thyronine 5'-deiodinase | 3,3',5'-triiodo-L-thyronine: C15H12NO4I3 + a reduced electron acceptor: H2an oxidized electron acceptor <=> 3,3'-diiodothyronine: C15H13NO4I2 + iodide: I + an oxidized electron acceptor: + H+: H | CCO-CYTOSOL | - | - | -
3,5,3'-triiodo-L-thyronine 5-deiodinase | 3,5,3'-triiodo-L-thyronine: C15H12NO4I3 + a reduced electron acceptor: H2an oxidized electron acceptor <=> 3,3'-diiodothyronine: C15H13NO4I2 + iodide: I + an oxidized electron acceptor: + H+: H | CCO-CYTOSOL | - | - | -
L-thyroxine iodohydrolase (reducing) | L-thyroxine: C15H11NO4I4 + a reduced electron acceptor: H2an oxidized electron acceptor <=> 3,5,3'-triiodo-L-thyronine: C15H12NO4I3 + iodide: I + an oxidized electron acceptor: + H+: H | CCO-CYTOSOL | - | - | -